P3_C2 (Mvgnu/glyclact): Cofactor and Prosthetic Group Biosynthesis
Organism: an organism or community that the file does not name
109 reactions and 96 genes.
The model file names no subsystems; reactions are grouped by the subsystem or pathway that their identifiers have in BiGG, VMH, KEGG or MetaCyc, so a group may be only a fragment of its pathway.

1. 4-amino-4-deoxychorismate synthase, EC 2.6.1.85
   Chorismate + L-Glutamine -> 4-amino-4-deoxychorismate + L-Glutamate  (cytosol)
   Genes: JDLLKACB_01246 or JDLLKACB_02801

2. 4-aminobenzoate synthase, EC 4.1.3.38
   4-amino-4-deoxychorismate -> 4-Aminobenzoate + H+ + Pyruvate  (cytosol)
   Genes: JDLLKACB_00363 or JDLLKACB_01246

3. Dihydropteroate synthase, EC 2.5.1.15
   4-Aminobenzoate + 6-hydroxymethyl-dihydropterin pyrophosphate -> Dihydropteroate + Diphosphate  (cytosol)
   Genes: JDLLKACB_02272

4. Dihydrofolate synthase, EC 6.3.2.12, 6.3.2.17
   ATP + Dihydropteroate + L-Glutamate -> ADP + 7,8-Dihydrofolate + H+ + Phosphate  (cytosol)
   Genes: JDLLKACB_01215

5. Dihydrofolate reductase, EC 1.5.1.3
   7,8-Dihydrofolate + H+ + NADPH <-> NADP+ + 5,6,7,8-Tetrahydrofolate  (cytosol)
   Genes: JDLLKACB_02162 or JDLLKACB_02753

6. 1-deoxy-D-xylulose 5-phosphate synthase, EC 2.2.1.7
   Glyceraldehyde 3-phosphate + H+ + Pyruvate -> CO2 + 1-deoxy-D-xylulose 5-phosphate  (cytosol)
   Genes: JDLLKACB_01398

7. 1-deoxy-D-xylulose reductoisomerase, EC 1.1.1.267
   1-deoxy-D-xylulose 5-phosphate + H+ + NADPH -> 2-C-methyl-D-erythritol 4-phosphate + NADP+  (cytosol)
   Genes: JDLLKACB_01866

8. Thiazole phosphate synthesis
   ATP + L-Cysteine + 1-deoxy-D-xylulose 5-phosphate + L-Tyrosine -> 4-Hydroxy-benzyl alcohol + 4-Methyl-5-(2-phosphoethyl)-thiazole + L-Alanine + AMP + CO2 + H2O + H+ + Diphosphate  (cytosol)
   Genes: JDLLKACB_00372

9. Thiamine-phosphate diphosphorylase, EC 2.5.1.3
   2-Methyl-4-amino-5-hydroxymethylpyrimidine diphosphate + 4-Methyl-5-(2-phosphoethyl)-thiazole + H+ -> Diphosphate + Thiamin monophosphate  (cytosol)
   Genes: JDLLKACB_00013

10. Thiamine-phosphate kinase, EC 2.7.4.16
   ATP + Thiamin monophosphate -> ADP + Thiamine diphosphate  (cytosol)
   Genes: JDLLKACB_01675

11. Thiamin pyrophosphatase, EC 3.6.1.-, 3.6.1.15
   H2O + Thiamine diphosphate -> H+ + Phosphate + Thiamin monophosphate  (cytosol)
   Genes: JDLLKACB_00061

12. Glutamyl-tRNA synthetase, EC 6.1.1.17, 6.1.1.24
   ATP + L-Glutamate + TRNA (Glu) -> AMP + L-Glutamyl-tRNA(Glu) + Diphosphate  (cytosol)
   Genes: JDLLKACB_01710

13. Glutamyl-tRNA reductase, EC 1.2.1.70
   L-Glutamyl-tRNA(Glu) + H+ + NADPH -> L-Glutamate 1-semialdehyde + NADP+ + TRNA (Glu)  (cytosol)
   Genes: JDLLKACB_01020

14. Glutamate-1-semialdehyde aminotransferase, EC 5.4.3.8
   L-Glutamate 1-semialdehyde <-> 5-Amino-4-oxopentanoate  (cytosol)
   Genes: JDLLKACB_01008

15. Porphobilinogen synthase, EC 4.2.1.24
   2 5-Amino-4-oxopentanoate -> 2 H2O + H+ + Porphobilinogen  (cytosol)
   Genes: JDLLKACB_01009

16. Hydroxymethylbilane synthase, EC 2.5.1.61, 4.3.1.8
   H2O + 4 Porphobilinogen -> Hydroxymethylbilane + 4 Ammonium  (cytosol)
   Genes: JDLLKACB_01011

17. Uroporphyrinogen-III synthase, EC 4.2.1.75
   Hydroxymethylbilane -> H2O + Uroporphyrinogen III  (cytosol)
   Genes: JDLLKACB_01010

18. Uroporphyrinogen decarboxylase (uroporphyrinogen III), EC 4.1.1.37
   4 H+ + Uroporphyrinogen III -> 4 CO2 + Coproporphyrinogen III  (cytosol)
   Genes: JDLLKACB_01019

19. Coproporphyrinogen oxidase (O2 required), EC 1.3.3.3
   Coproporphyrinogen III + 2 H+ + O2 -> 2 CO2 + 2 H2O + Protoporphyrinogen IX  (cytosol)
   Genes: JDLLKACB_01263

20. Protoporphyrinogen oxidase (aerobic), EC 1.3.3.4
   1.5 O2 + Protoporphyrinogen IX -> 3 H2O + Protoporphyrin  (cytosol)
   Genes: JDLLKACB_01016 or JDLLKACB_01887

21. Ferrochelatase, EC 4.99.1.1
   Fe2+ + Protoporphyrin -> 2 H+ + Protoheme  (cytosol)
   Genes: JDLLKACB_01586

22. Heme O synthase, EC 2.5.1.-
   Farnesyl diphosphate + H2O + Protoheme -> Heme O C49H56FeN4O5 + Diphosphate  (cytosol)
   Genes: JDLLKACB_01301

23. FCLT2
   Iron(II) mycobactin T + Protoporphyrin -> 2 H+ + Mycobactin T + Protoheme  (cytosol)
   Genes: JDLLKACB_01586

24. Oxygen Independent coproporphyrinogen-III oxidase, EC 1.3.98.3, 1.3.99.22
   2 S-Adenosyl-L-methionine + Coproporphyrinogen III -> 2 CO2 + 2 5'-Deoxyadenosine + 2 L-Methionine + Protoporphyrinogen IX  (cytosol)
   Genes: JDLLKACB_01263

25. 5'-deoxyadenosine nuclosidase
   5'-Deoxyadenosine + H2O -> 5'-deoxyribose + Adenine  (cytosol)
   Genes: JDLLKACB_02076

26. GSEALD
   L-Glutamate 1-semialdehyde + H2O + NADP+ -> L-Glutamate + 2 H+ + NADPH  (cytosol)

27. Pyridoxal 5-phosphate synthase, EC 4.3.3.6
   Glyceraldehyde 3-phosphate + L-Glutamine + D-Ribulose 5-phosphate <-> L-Glutamate + 3 H2O + H+ + Phosphate + Pyridoxal 5'-phosphate  (cytosol)
   Genes: JDLLKACB_01447 and JDLLKACB_01448

28. Pyridoxal 5-phosphate phosphatase, EC 3.1.3.74
   H2O + Pyridoxal 5'-phosphate -> Phosphate + Pyridoxal  (cytosol)
   Genes: JDLLKACB_01045 or JDLLKACB_01796

29. Pyridoxal kinase, EC 2.7.1.35
   ATP + Pyridoxal -> ADP + H+ + Pyridoxal 5'-phosphate  (cytosol)
   Genes: JDLLKACB_01445

30. S-adenosylmethione:2-demthylmenaquinole methyltransferase (menaquinone 8), EC 2.1.1.163
   2-Demethylmenaquinol 8 + S-Adenosyl-L-methionine -> S-Adenosyl-L-homocysteine + H+ + Menaquinol 8  (cytosol)
   Genes: JDLLKACB_00578

31. Aspartate 1-decarboxylase, EC 4.1.1.11, 4.1.1.15
   L-Aspartate + H+ -> Beta-Alanine + CO2  (cytosol)
   Genes: JDLLKACB_01916

32. Pantothenate synthase, EC 6.3.2.1
   Beta-Alanine + ATP + (R)-Pantoate -> AMP + H+ + (R)-Pantothenate + Diphosphate  (cytosol)
   Genes: JDLLKACB_03002

33. Pantothenate kinase, EC 2.7.1.33
   ATP + (R)-Pantothenate -> D-4'-Phosphopantothenate + ADP + H+  (cytosol)
   Genes: JDLLKACB_02375

34. L-aspartate oxidase, EC 1.5.99
   L-Aspartate + Fumarate -> H+ + Iminoaspartate + Succinate  (cytosol)
   Genes: JDLLKACB_02675

35. Quinolinate synthase, EC 2.5.1.72
   Dihydroxyacetone phosphate + Iminoaspartate -> 2 H2O + Phosphate + Quinolinate  (cytosol)
   Genes: JDLLKACB_02676

36. Nicotinate-nucleotide diphosphorylase (carboxylating), EC 2.4.2.19
   2 H+ + 5-Phospho-alpha-D-ribose 1-diphosphate + Quinolinate -> CO2 + Nicotinate D-ribonucleotide + Diphosphate  (cytosol)
   Genes: JDLLKACB_02674

37. L-aspartate oxidase, EC 1.4.3.16
   L-Aspartate + O2 -> Hydrogen peroxide + H+ + Iminoaspartate  (cytosol)
   Genes: JDLLKACB_02675

38. 4-(cytidine 5'-diphospho)-2-C-methyl-D-erythritol kinase, EC 2.7.1.148
   4-(cytidine 5'-diphospho)-2-C-methyl-D-erythritol + ATP -> 2-phospho-4-(cytidine 5'-diphospho)-2-C-methyl-D-erythritol + ADP + H+  (cytosol)
   Genes: JDLLKACB_00186

39. 2-C-methyl-D-erythritol 2,4-cyclodiphosphate synthase, EC 4.6.1.12
   2-phospho-4-(cytidine 5'-diphospho)-2-C-methyl-D-erythritol -> 2-C-methyl-D-erythritol 2,4-cyclodiphosphate + CMP  (cytosol)
   Genes: JDLLKACB_00340

40. 3,4-Dihydroxy-2-butanone-4-phosphate synthase, EC 4.1.99.12
   D-Ribulose 5-phosphate -> 3,4-dihydroxy-2-butanone 4-phosphate + Formate  (cytosol)
   Genes: JDLLKACB_02590 or JDLLKACB_03402

41. Riboflavin synthase, EC 2.5.1.78, 2.5.1.9
   4-(1-D-Ribitylamino)-5-aminouracil + 3,4-dihydroxy-2-butanone 4-phosphate -> 6,7-Dimethyl-8-(1-D-ribityl)lumazine + 2 H2O + Phosphate  (cytosol)
   Genes: JDLLKACB_02589

42. Riboflavin synthase, EC 2.5.1.9
   2 6,7-Dimethyl-8-(1-D-ribityl)lumazine -> 4-(1-D-Ribitylamino)-5-aminouracil + Riboflavin C17H20N4O6  (cytosol)
   Genes: JDLLKACB_02591

43. Riboflavin kinase, EC 2.7.1.26
   ATP + Riboflavin C17H20N4O6 -> ADP + FMN C17H19N4O9P + H+  (cytosol)
   Genes: JDLLKACB_00481 or JDLLKACB_01840

44. FMN adenylyltransferase, EC 2.7.7.2
   ATP + FMN C17H19N4O9P + H+ -> FAD + Diphosphate  (cytosol)
   Genes: JDLLKACB_00481 or JDLLKACB_01840

45. FMN reductase, EC 1.5.1.-, 1.5.1.36, 1.5.1.39, 1.5.1.41, 1.5.1.42
   FMN C17H19N4O9P + H+ + NADH -> Reduced FMN + NAD+  (cytosol)
   Genes: JDLLKACB_00213 or JDLLKACB_01807

46. FMN reductase, EC 1.5.1.-, 1.5.1.38, 1.5.1.39
   FMN C17H19N4O9P + H+ + NADPH -> Reduced FMN + NADP+  (cytosol)
   Genes: JDLLKACB_00970 or JDLLKACB_01807

47. 2 3 dihydroxybenzoylserine hydrolase
   2,3-dihydroxybenzoylserine + H2O -> 2,3-Dihydroxybenzoate + L-Serine  (cytosol)

48. 2,3-dihydro-2,3-dihydroxybenzoate dehydrogenase, EC 1.3.1.28
   2,3-Dihydro-2,3-dihydroxybenzoate + NAD+ <-> 2,3-Dihydroxybenzoate + H+ + NADH  (cytosol)
   Genes: JDLLKACB_00132 or JDLLKACB_01352 or JDLLKACB_03690

49. 1-hydroxy-2-methyl-2-(E)-butenyl 4-diphosphate reductase (dmpp), EC 1.17.1.2
   1-hydroxy-2-methyl-2-(E)-butenyl 4-diphosphate + H+ + NADH -> Dimethylallyl diphosphate + H2O + NAD+  (cytosol)
   Genes: JDLLKACB_01160 or JDLLKACB_02642

50. Dimethylallyltranstransferase, EC 2.5.1.1
   Dimethylallyl diphosphate + Isopentenyl diphosphate -> Geranyl diphosphate + Diphosphate  (cytosol)
   Genes: JDLLKACB_01113

51. Geranyltranstransferase, EC 2.5.1.10
   Geranyl diphosphate + Isopentenyl diphosphate -> Farnesyl diphosphate + Diphosphate  (cytosol)
   Genes: JDLLKACB_02634

52. Octaprenyl pyrophosphate synthase, EC 2.5.1.90
   Farnesyl diphosphate + 5 Isopentenyl diphosphate -> All-trans-Octaprenyl diphosphate + 5 Diphosphate  (cytosol)

53. 1,4-dihydroxy-2-naphthoate octaprenyltransferase
   1,4-Dihydroxy-2-naphthoate + All-trans-Octaprenyl diphosphate -> 2-Demethylmenaquinone 8 + CO2 + H+ + Diphosphate  (cytosol)
   Genes: JDLLKACB_00613

54. S-adenosylmethione:2-demethylmenaquinone methyltransferase
   2-Demethylmenaquinone 8 + S-Adenosyl-L-methionine -> S-Adenosyl-L-homocysteine + H+ + Menaquinone 8  (cytosol)
   Genes: JDLLKACB_00578

55. Hydroxybenzoate octaprenyltransferase, EC 2.5.1.39
   4-Hydroxybenzoate + All-trans-Octaprenyl diphosphate -> 3-Octaprenyl-4-hydroxybenzoate + Diphosphate  (cytosol)

56. Octaprenyl-hydroxybenzoate decarboxylase, EC 4.1.1.98
   3-Octaprenyl-4-hydroxybenzoate + H+ -> 2-Octaprenylphenol + CO2  (cytosol)

57. 2-Octaprenylphenol hydroxylase
   2-Octaprenylphenol + 0.5 O2 -> 2-Octaprenyl-6-hydroxyphenol  (cytosol)
   Genes: JDLLKACB_03019

58. Isopentenyl-diphosphate D-isomerase, EC 5.3.3.2
   Isopentenyl diphosphate <-> Dimethylallyl diphosphate  (cytosol)
   Genes: JDLLKACB_00294

59. 1-Deoxy-D-xylulose kinase, EC 2.7.1
   ATP + 1-deoxy-D-xylulose -> ADP + 1-deoxy-D-xylulose 5-phosphate + H+  (cytosol)
   Genes: JDLLKACB_00935

60. R01195
   Reduced ferredoxin + H+ + NADP+ -> Oxidized ferredoxin + NADPH  (cytosol)
   Genes: JDLLKACB_00576 or JDLLKACB_03126

61. GDP diphosphokinase, EC 2.7.6.5
   ATP + GDP -> AMP + H+ + Guanosine 3',5'-bis(diphosphate)  (cytosol)

62. Guanosine-3',5'-bis(diphosphate) 3'-diphosphatase, EC 3.1.7.2
   H2O + Guanosine 3',5'-bis(diphosphate) -> GDP + Diphosphate  (cytosol)
   Genes: JDLLKACB_02600

63. Glutathione oxidoreductase, EC 1.8.1.7
   Oxidized glutathione + H+ + NADPH <-> 2 Reduced glutathione + NADP+  (cytosol)
   Genes: JDLLKACB_03300

64. Glutathione hydralase (periplasmic), EC 3.4.19.13
   Reduced glutathione + H2O -> Cys Gly + L-Glutamate  (periplasm)

65. GTP cyclohydrolase I, EC 3.5.4.16
   GTP + H2O -> 2-Amino-4-hydroxy-6-(erythro-1,2,3-trihydroxypropyl)dihydropteridine triphosphate + Formate + H+  (cytosol)
   Genes: JDLLKACB_02273

66. Dihydroneopterin triphosphate pyrophosphatase, EC 3.6.1.67
   2-Amino-4-hydroxy-6-(erythro-1,2,3-trihydroxypropyl)dihydropteridine triphosphate + H2O -> Dihydroneopterin monophosphate + H+ + Diphosphate  (cytosol)
   Genes: JDLLKACB_01059 or JDLLKACB_02793 or JDLLKACB_03230

67. Dihydroneopterin monophosphate dephosphorylase, EC 3.6.1.-
   Dihydroneopterin monophosphate + H2O -> Dihydroneopterin + Phosphate  (cytosol)
   Genes: JDLLKACB_03230

68. Dihydroneopterin aldolase reversible, EC 4.1.2.25
   Dihydroneopterin <-> 6-hydroxymethyl dihydropterin + Glycolaldehyde  (cytosol)
   Genes: JDLLKACB_02271

69. 6-hydroxymethyl-dihydropterin pyrophosphokinase, EC 2.7.6.3
   6-hydroxymethyl dihydropterin + ATP -> 6-hydroxymethyl-dihydropterin pyrophosphate + AMP + H+  (cytosol)
   Genes: JDLLKACB_02270

70. GTP cyclohydrolase II (25drapp), EC 3.5.4.25
   GTP + 3 H2O -> 2,5-Diamino-6-(ribosylamino)-4-(3H)-pyrimidinone 5'-phosphate + Formate + 2 H+ + Diphosphate  (cytosol)
   Genes: JDLLKACB_02590 or JDLLKACB_03402

71. Diaminohydroxyphosphoribosylaminopryrimidine deaminase (25drapp), EC 3.5.4.26
   2,5-Diamino-6-(ribosylamino)-4-(3H)-pyrimidinone 5'-phosphate + H2O + H+ -> 5-Amino-6-(5'-phosphoribosylamino)uracil + Ammonium  (cytosol)
   Genes: JDLLKACB_02592

72. 5-amino-6-(5-phosphoribosylamino)uracil reductase, EC 1.1.1.193
   5-Amino-6-(5'-phosphoribosylamino)uracil + H+ + NADPH -> 5-Amino-6-(5'-phosphoribitylamino)uracil + NADP+  (cytosol)
   Genes: JDLLKACB_02592

73. Pyrimidine phosphatase, EC 3.1.3.-, 3.1.3.104
   5-Amino-6-(5'-phosphoribitylamino)uracil + H2O -> 4-(1-D-Ribitylamino)-5-aminouracil + Phosphate  (cytosol)

74. GTP diphosphokinase, EC 2.7.6.5
   ATP + GTP -> AMP + Guanosine 3'-diphosphate 5'-triphosphate + H+  (cytosol)
   Genes: JDLLKACB_01460

75. Guanosine 3'-diphosphate 5'-triphosphate 3'-diphosphatase, EC 3.1.7.2
   Guanosine 3'-diphosphate 5'-triphosphate + H2O -> GTP + Diphosphate  (cytosol)
   Genes: JDLLKACB_02600

76. Hydroxyethylthiazole kinase, EC 2.7.1.50
   4-Methyl-5-(2-hydroxyethyl)-thiazole + ATP -> 4-Methyl-5-(2-phosphoethyl)-thiazole + ADP + H+  (cytosol)
   Genes: JDLLKACB_00014

77. Hydroxymethylpyrimidine kinase (ATP), EC 2.7.1.49
   4-Amino-5-hydroxymethyl-2-methylpyrimidine + ATP -> 4-Amino-2-methyl-5-phosphomethylpyrimidine + ADP + H+  (cytosol)
   Genes: JDLLKACB_00013 or JDLLKACB_01445

78. Phosphomethylpyrimidine kinase, EC 2.7.4.7
   4-Amino-2-methyl-5-phosphomethylpyrimidine + ATP -> 2-Methyl-4-amino-5-hydroxymethylpyrimidine diphosphate + ADP  (cytosol)
   Genes: JDLLKACB_00013

79. Isochorismate synthase, EC 5.4.4.2
   Chorismate <-> Isochorismate  (cytosol)
   Genes: JDLLKACB_00580

80. Isochorismatase, EC 3.3.2.1
   H2O + Isochorismate -> 2,3-Dihydro-2,3-dihydroxybenzoate + Pyruvate  (cytosol)

81. 2-succinyl-5-enolpyruvyl-6-hydroxy-3-cyclohexene-1-carboxylate synthase, EC 2.2.1.9
   2-Oxoglutarate + H+ + Isochorismate -> 2-succinyl-5-enolpyruvyl-6-hydroxy-3-cyclohexene-1-carboxylate + CO2  (cytosol)
   Genes: JDLLKACB_00582

82. 2-succinyl-6-hydroxy-2,4-cyclohexadiene 1-carboxylate synthase, EC 4.2.99.20
   2-succinyl-5-enolpyruvyl-6-hydroxy-3-cyclohexene-1-carboxylate -> 2-Succinyl-6-hydroxy-2,4-cyclohexadiene-1-carboxylate + Pyruvate  (cytosol)
   Genes: JDLLKACB_00582

83. O-succinylbenzoate-CoA synthase, EC 4.2.1.113
   2-Succinyl-6-hydroxy-2,4-cyclohexadiene-1-carboxylate -> H2O + O-Succinylbenzoate  (cytosol)
   Genes: JDLLKACB_00181

84. O-succinylbenzoate-CoA ligase, EC 6.2.1.26
   ATP + CoA + O-Succinylbenzoate -> AMP + Diphosphate + O-Succinylbenzoyl-CoA  (cytosol)
   Genes: JDLLKACB_02020 and JDLLKACB_02026

85. Naphthoate synthase, EC 4.1.3.36
   O-Succinylbenzoyl-CoA -> CoA + 1,4-Dihydroxy-2-naphthoate  (cytosol)
   Genes: JDLLKACB_02021

86. 1-hydroxy-2-methyl-2-(E)-butenyl 4-diphosphate reductase (ipdp), EC 1.17.1.2
   1-hydroxy-2-methyl-2-(E)-butenyl 4-diphosphate + H+ + NADH -> H2O + Isopentenyl diphosphate + NAD+  (cytosol)
   Genes: JDLLKACB_01160

87. Lipoyl-adenylate protein ligase
   Lipoyl-AMP -> AMP + Lipoate (protein bound)  (cytosol)
   Genes: JDLLKACB_00896

88. L threonine kinase, EC 2.7.1.177
   ATP + L-Threonine -> ADP + H+ + L-Threonine O-3-phosphate  (cytosol)
   Genes: JDLLKACB_01110 or JDLLKACB_03246

89. 3-methyl-2-oxobutanoate hydroxymethyltransferase, EC 2.1.2.11
   3-Methyl-2-oxobutanoate + H2O + 5,10-Methylenetetrahydrofolate -> 2-Dehydropantoate + 5,6,7,8-Tetrahydrofolate  (cytosol)
   Genes: JDLLKACB_03003

90. 2-dehydropantoate 2-reductase, EC 1.1.1.169
   2-Dehydropantoate + H+ + NADPH -> NADP+ + (R)-Pantoate  (cytosol)
   Genes: JDLLKACB_01724

91. NAD diphosphatase, EC 3.6.1.22, 3.6.1.9
   H2O + NAD+ -> AMP + 2 H+ + NMN  (cytosol)
   Genes: JDLLKACB_01613 or JDLLKACB_03523

92. Nicotinamide-nucleotide adenylyltransferase, EC 2.7.7.1, 2.7.7.18
   ATP + H+ + NMN -> NAD+ + Diphosphate  (cytosol)
   Genes: JDLLKACB_01227

93. Nicotinamide-nucleotide amidase, EC 3.5.1.42
   H2O + NMN -> Ammonium + Nicotinate D-ribonucleotide  (cytosol)
   Genes: JDLLKACB_01781

94. NMN nucleosidase, EC 3.2.2.14
   H2O + NMN -> H+ + Nicotinamide + Alpha-D-Ribose 5-phosphate  (cytosol)
   Genes: JDLLKACB_02214

95. Nicotinamidase, EC 3.5.1.19
   H2O + Nicotinamide -> Nicotinate + Ammonium  (cytosol)
   Genes: JDLLKACB_00377

96. PDBL_4
   Dihydroxyacetone phosphate + L-Glutamine + Alpha-D-Ribose 5-phosphate -> L-Glutamate + 3 H2O + H+ + Phosphate + Pyridoxal 5'-phosphate  (cytosol)
   Genes: JDLLKACB_01447 and JDLLKACB_01448

97. NAD kinase, EC 2.7.1.23
   ATP + NAD+ -> ADP + H+ + NADP+  (cytosol)
   Genes: JDLLKACB_01056

98. NAD nucleosidase, EC 3.2.2.5, 3.2.2.6, 3.5.1.-
   H2O + NAD+ -> ADPribose + H+ + Nicotinamide  (cytosol)

99. NAD synthase (nh3), EC 6.3.1.5, 6.3.5.1
   ATP + Deamino-NAD+ + Ammonium -> AMP + H+ + NAD+ + Diphosphate  (cytosol)
   Genes: JDLLKACB_02075

100. PDBL_3
   Dihydroxyacetone phosphate + L-Glutamine + D-Ribulose 5-phosphate -> L-Glutamate + 3 H2O + H+ + Phosphate + Pyridoxal 5'-phosphate  (cytosol)
   Genes: JDLLKACB_01447 and JDLLKACB_01448

101. PNCDC, EC 4.1.1.30
   H+ + N-Pantothenoylcysteine -> CO2 + Pantetheine  (cytosol)
   Genes: JDLLKACB_02375

102. Phosphopantothenoylcysteine decarboxylase, EC 4.1.1.36
   N-((R)-4-Phosphopantothenoyl)-L-cysteine + H+ -> CO2 + Pantetheine 4'-phosphate  (cytosol)
   Genes: JDLLKACB_03276

103. Pantetheine-phosphate adenylyltransferase, EC 2.7.7.3
   ATP + H+ + Pantetheine 4'-phosphate -> Dephospho-CoA + Diphosphate  (cytosol)
   Genes: JDLLKACB_01672

104. Dephospho-CoA kinase, EC 2.7.1.24
   ATP + Dephospho-CoA -> ADP + CoA + H+  (cytosol)
   Genes: JDLLKACB_01167

105. Pyridoxamine kinase, EC 2.7.1.35
   ATP + Pyridoxamine -> ADP + H+ + Pyridoxamine 5'-phosphate  (cytosol)
   Genes: JDLLKACB_01445

106. Pyridoxamine 5'-phosphate oxidase, EC 1.4.3.5
   H2O + O2 + Pyridoxamine 5'-phosphate -> Hydrogen peroxide + Ammonium + Pyridoxal 5'-phosphate  (cytosol)
   Genes: JDLLKACB_01320

107. Pyridoxine kinase, EC 2.7.1.35
   ATP + Pyridoxine -> ADP + H+ + Pyridoxine 5'-phosphate  (cytosol)
   Genes: JDLLKACB_01445

108. Pyridoxine 5'-phosphate oxidase, EC 1.4.3.5
   O2 + Pyridoxine 5'-phosphate -> Hydrogen peroxide + Pyridoxal 5'-phosphate  (cytosol)
   Genes: JDLLKACB_01320

109. Ribosylnicotinamide kinase, EC 2.7.1.22
   ATP + N Ribosylnicotinamide -> ADP + H+ + NMN  (cytosol)